Alternate Carbon and Nitrogen source, Nucleotide Metabolism in an organism or community that the file does not name
Subsystem of ECOR38_model (tsuruubi/ECORMA), a genome-scale metabolic model of an organism or community that the file does not name. It holds 3 reactions and 1 gene.
The model file names no subsystems; reactions are grouped by the subsystem or pathway that their identifiers have in BiGG, VMH, KEGG or MetaCyc, so a group may be only a fragment of its pathway.

reaction | equation | compartment | EC | gene rule | PMID
Urate oxidase | H2O + O2 + Urate => 5-Hydroxyisourate + Hydrogen peroxide + H+ | cytosol | 1.7.3.3 | - | -
Hydroxyisourate hydrolase | 5-Hydroxyisourate + H2O <=> 5-Hydroxy-2-oxo-4-ureido-2,5-dihydro-1H-imidazole-5-carboxylate | cytosol | 3.5.2.17 | ECOR38_cds_0007 | -
5-Hydroxy-2-oxo-4-ureido-2,5-dihydro-1H-imidazole-5-carboxylate decarboxylase, spontaneous | 5-Hydroxy-2-oxo-4-ureido-2,5-dihydro-1H-imidazole-5-carboxylate + H+ => Allantoin + CO2 | cytosol | - | - | -